Riboflavin metabolism in Paraglaciecola psychrophila 170
Subsystem of KBase model GCF_000347635.1, a genome-scale metabolic model of Paraglaciecola psychrophila 170. It holds 9 reactions and 4 genes.
The model file names no subsystems; reactions are grouped by the subsystem or pathway that their identifiers have in BiGG, VMH, KEGG or MetaCyc, so a group may be only a fragment of its pathway.

reaction | equation | compartment | EC | gene rule | PMID
D-ribulose 5-phosphate formate-lyase (L-3,4-dihydroxybutan-2-one 4-phosphate-forming) | D-Ribulose5-phosphate -> Formate + H+ + 3-4-dihydroxy-2-butanone4-phosphate | cytosol | 4.1.99.12 | C427_RS21730 | -
5-amino-6-(D-ribitylamino)uracil butanedionetransferase | 4--1-D-Ribitylamino-5-aminouracil + 3-4-dihydroxy-2-butanone4-phosphate -> 2 H2O + Phosphate + H+ + 6-7-Dimethyl-8--1-D-ribityllumazine | cytosol | 2.5.1.78 | - | -
6,7-Dimethyl-8-(1-D-ribityl)lumazine:6,7-dimethyl-8-(1-D-ribityl)lumazine 2,3-butanediyltransferase | H+ + 2 6-7-Dimethyl-8--1-D-ribityllumazine -> Riboflavin + 4--1-D-Ribitylamino-5-aminouracil | cytosol | 2.5.1.9 | C427_RS11080 | -
ATP:riboflavin 5'-phosphotransferase | ATP + Riboflavin <-> ADP + FMN + H+ | cytosol | 2.7.1.26 | C427_RS06825 | -
ATP:FMN adenylyltransferase | ATP + FMN -> PPi + FAD | cytosol | 2.7.7.2 | C427_RS06825 | -
GTP 7,8-8,9-dihydrolase (diphosphate-forming) | 3 H2O + GTP -> PPi + Formate + 3 H+ + 2,5-Diamino-6-(5'-phosphoribosylamino)-4-pyrimidineone | cytosol | 3.5.4.25 | C427_RS21730 | -
2,5-Diamino-6-hydroxy-4-(5-phosphoribosylamino)-pyrimidine 2-aminohydrolase | H2O + H+ + 2,5-Diamino-6-(5'-phosphoribosylamino)-4-pyrimidineone -> NH3 + 5-Amino-6--5-phosphoribosylaminouracil | cytosol | 3.5.4.26 | C427_RS16355 | -
5-amino-6-(5-phosphoribitylamino)uracil:NADP+ 1'-oxidoreductase | NADP + 5-Amino-6--5-phosphoribitylaminouracil <-> NADPH + H+ + 5-Amino-6--5-phosphoribosylaminouracil | cytosol | 1.1.1.193 | C427_RS16355 | -
pyrimidine phosphatase | H2O + 5-Amino-6--5-phosphoribitylaminouracil -> Phosphate + 4--1-D-Ribitylamino-5-aminouracil | cytosol | 3.1.3.-, 3.1.3.104 | - | -

Genes: C427_RS21730, C427_RS06825, C427_RS11080, C427_RS16355